Biotin metabolism in Chlamydia trachomatis F/SW5
Subsystem of Path2Models BMID000000142664, a genome-scale metabolic model of Chlamydia trachomatis F/SW5. It holds 13 reactions and 7 genes.
The model assigns no subsystems; reactions are grouped by the KEGG pathway of their KEGG reaction, so a group may be only a fragment of its pathway. Arrows are two-way because the pipeline did not curate directions.

- H(+) + AMP + Holo-[carboxylase] <-> biotinyl-5'-AMP + Apo-[carboxylase] in the intracellular. Biotinyl-5'-AMP:apo-[carboxylase] ligase (AMP-forming) (EC 6.3.4.10, 6.3.4.11, 6.3.4.15, 6.3.4.9), encoded by FSW5_7371.
- H(+) + ATP + biotin <-> diphosphate(3-) + biotinyl-5'-AMP in the intracellular. biotin:CoA ligase (AMP-forming) (EC 6.2.1.11, 6.3.4.10, 6.3.4.11, 6.3.4.15, 6.3.4.9), encoded by FSW5_7371.
- diphosphate(3-) + AMP + pimeloyl-CoA(5-) <-> CoA + pimelate(2-) + ATP in the intracellular. 6-Carboxyhyxanoate:CoA ligase (AMP-forming) (EC 6.2.1.14), encoded by MetaCyc_GJU4_826_MONOMER.
- H(+) + NADPH + 3-Ketoglutaryl-[acp] methyl ester <-> NADP(+) + 3-Hydroxyglutaryl-[acp] methyl ester in the intracellular. 3-hydroxyglutaryl-[acp]-methyl-ester:NADP+ oxidoreductase (EC 1.1.1.100), encoded by FSW5_2391.
- H2O + Enoylglutaryl-[acp] methyl ester <-> 3-Hydroxyglutaryl-[acp] methyl ester in the intracellular. 3-hydroxyglutaryl-[acp]-methyl-ester hydro-lyase (EC 4.2.1.59), encoded by FSW5_5421.
- H(+) + NADPH + Enoylglutaryl-[acp] methyl ester <-> NADP(+) + Glutaryl-[acp] methyl ester in the intracellular. glutaryl-[acp]-methyl-ester:NADP+ oxidoreductase (EC 1.3.1.10), encoded by FSW5_1051.
- CO(2) + holo-[acyl-carrier protein] + 3-Ketopimeloyl-[acp] methyl ester <-> carboxyacetyl-[acyl-carrier protein] + Glutaryl-[acp] methyl ester in the intracellular. glutaryl-[acp]-methyl-ester:malonyl-[acyl-carrier protein] C-acyltransferase (decarboxylating) (EC 2.3.1.179, 2.3.1.41), encoded by FSW5_7821.
- CO(2) + holo-[acyl-carrier protein] + 3-Ketoglutaryl-[acp] methyl ester <-> carboxyacetyl-[acyl-carrier protein] + Malonyl-[acp] methyl ester in the intracellular. malonyl-[acyl-carrier protein]-methyl-ester:malonyl-[acyl-carrier protein] C-acyltransferase (EC 2.3.1.179, 2.3.1.41), encoded by FSW5_7821.
- H(+) + NADPH + 3-Ketopimeloyl-[acp] methyl ester <-> NADP(+) + 3-Hydroxypimeloyl-[acp] methyl ester in the intracellular. 3-hydroxypimeloyl-[acp]-methyl-ester:NADP+ oxidoreductase (EC 1.1.1.100), encoded by FSW5_2391.
- H2O + Enoylpimeloyl-[acp] methyl ester <-> 3-Hydroxypimeloyl-[acp] methyl ester in the intracellular. 3-hydroxypimeloyl-[acp]-methyl-ester hydro-lyase (EC 4.2.1.59), encoded by FSW5_5421.
- H(+) + NADPH + Enoylpimeloyl-[acp] methyl ester <-> Pimelyl-[acyl-carrier protein] methyl ester + NADP(+) in the intracellular. pimelyl-[acyl-carrier protein]-methyl-ester:NADP+ oxidoreductase (EC 1.3.1.10), encoded by FSW5_1051.
- H(+) + L-alanine zwitterion + pimeloyl-CoA(5-) <-> 8-amino-7-oxononanoic acid zwitterion + CoA + CO(2) in the intracellular. 6-Carboxyhexanoyl-CoA:L-alanine C-carboxyhexanoyltransferase (decarboxylating) (EC 2.3.1.47), encoded by FSW5_7891 or MetaCyc_GJU4_826_MONOMER.
- 8-amino-7-oxononanoic acid zwitterion + CO(2) + holo-[acyl-carrier protein] <-> Pimelyl-[acyl-carrier protein] + L-alanine zwitterion in the intracellular. RXN-11484.c (EC 2.3.1.47), encoded by FSW5_7891.

Genes: FSW5_7371, FSW5_7891, MetaCyc_GJU4_826_MONOMER, FSW5_2391, FSW5_5421, FSW5_1051, FSW5_7821